One subsystem of Gut microbiome atlas model msp_0835, a genome-scale metabolic model of Clostridiales bacterium 41 21 two genomes (metagenomic species pangenome msp_0835): 16 reactions.
The model file names no subsystems; reactions are grouped by the subsystem or pathway that their identifiers have in BiGG, VMH, KEGG or MetaCyc, so a group may be only a fragment of its pathway.

1. (R)-Mevalonate:NAD+ oxidoreductase (CoA-acetylating), EC 1.1.1.88
   2 NAD + CoA + Mevalonic acid <=> 2 NADH + 2 H+ + HMG-CoA  (cytosol)

2. ATP:(R)-5-phosphomevalonate phosphotransferase, EC 2.7.4.2
   ATP + 5-phosphomevalonate <=> ADP + 5-diphosphomevalonate  (cytosol)

3. ATP:(R)-5-diphosphomevalonate carboxy-lyase (dehydrating), EC 4.1.1.33
   ATP + 5-diphosphomevalonate => ADP + Phosphate + CO2 + Isopentenyldiphosphate  (cytosol)

4. Isopentenyl-diphosphate delta3-delta2-isomerase, EC 5.3.3.2
   Isopentenyldiphosphate <=> DMAPP  (cytosol)

5. Dimethylallyl-diphosphate:isopentenyl-diphosphate, EC 2.5.1.1, 2.5.1.10, 2.5.1.29
   Isopentenyldiphosphate + DMAPP => PPi + Geranyldiphosphate  (cytosol)

6. Geranyl-diphosphate:isopentenyl-diphosphate geranyltrans-transferase, EC 2.5.1.1, 2.5.1.10, 2.5.1.29
   Isopentenyldiphosphate + Geranyldiphosphate => PPi + Farnesyldiphosphate  (cytosol)

7. trans,trans-Farnesyl-diphosphate:isopentenyl-diphosphate, EC 2.5.1.29
   Isopentenyldiphosphate + Farnesyldiphosphate => PPi + Geranylgeranyl diphosphate  (cytosol)

8. Hexaprenyl-pyrophosphate-synthase, EC 2.5.1.83
   3 Isopentenyldiphosphate + Farnesyldiphosphate => 3 PPi + all-trans-Hexaprenyl diphosphate  (cytosol)

9. di-trans,poly-cis-Decaprenyl-diphosphate:isopentenyl-diphosphate, EC 2.5.1.31
   7 Isopentenyldiphosphate + trans,trans,cis-Geranylgeranyl diphosphate => 7 PPi + Bactoprenyl diphosphate  (cytosol)

10. CTP: 2-C-Methyl-D-erythritol 4-phosphate cytidylyltransferase, EC 2.7.7.60
   CTP + 2-C-methyl-D-erythritol4-phosphate <=> PPi + 4--cytidine5-diphospho-2-C-methyl-D-erythritol  (cytosol)

11. ATP: 4-(Cytidine 5'-diphospho)-2-C-methyl-D-erythritol, EC 2.7.1.148
   ATP + 4--cytidine5-diphospho-2-C-methyl-D-erythritol <=> ADP + 2-phospho-4--cytidine5-diphospho-2-C-methyl-D-erythritol  (cytosol)

12. 2-Phospho-4-(cytidine 5'-diphospho)-2-C-methyl-D-erythritol, EC 4.6.1.12
   CMP + 2-C-methyl-D-erythritol2-4-cyclodiphosphate => 2-phospho-4--cytidine5-diphospho-2-C-methyl-D-erythritol  (cytosol)

13. 1-Deoxy-D-xylulose-5-phosphate isomeroreductase, EC 1.1.1.267
   NADP + 2-C-methyl-D-erythritol4-phosphate <=> NADPH + H+ + 1-deoxy-D-xylulose5-phosphate  (cytosol)

14. (E)-4-hydroxy-3-methylbut-2-en-1-yl-diphosphate:oxidized ferredoxinoxidoreductase (hydrating), EC 1.17.7.1
   2-C-methyl-D-erythritol2-4-cyclodiphosphate + 2 Reducedferredoxin <=> H2O + 1-Hydroxy-2-methyl-2-butenyl 4-diphosphate + 2 Oxidizedferredoxin  (cytosol)

15. isopentenyl-diphosphate:NAD(P)+ oxidoreductase, EC 1.17.1.2
   NADPH + H+ + 1-Hydroxy-2-methyl-2-butenyl 4-diphosphate => H2O + NADP + Isopentenyldiphosphate  (cytosol)

16. 1-hydroxy-2-methyl-2-(E)-butenyl 4-diphosphate reductase (dmpp), EC 1.17.1.2
   NADH + H+ + 1-Hydroxy-2-methyl-2-butenyl 4-diphosphate => H2O + NAD + DMAPP  (cytosol)

Subsystem: Terpenoid backbone biosynthesis